One subsystem of Path2Models BMID000000141845, a genome-scale metabolic model of Chloracidobacterium thermophilum (strain B): 7 reactions and 16 genes.
The model assigns no subsystems; reactions are grouped by the KEGG pathway of their KEGG reaction, so a group may be only a fragment of its pathway. Arrows are two-way because the pipeline did not curate directions.

1. ATP:D-glucose 6-phosphotransferase, EC 2.7.1.1, 2.7.1.2
   H(+) + beta-D-glucose 6-phosphate(2-) + ADP ⇌ ATP + D-glucopyranose  (intracellular)
   Genes: Cabther_A1232 or Cabther_A1895

2. 1D-myo-inositol-3-phosphate lyase (isomerizing), EC 5.5.1.4
   beta-D-glucose 6-phosphate(2-) ⇌ 1D-myo-inositol 3-phosphate(2-)  (intracellular)
   Genes: Cabther_A0685 or MetaCyc_GHDQ_685_MONOMER

3. 1D-myo-Inositol 3-phosphate phosphohydrolase, EC 3.1.3.25
   H2O + 1D-myo-inositol 3-phosphate(2-) ⇌ myo-inositol + phosphate  (intracellular)
   Genes: Cabther_B0785

4. dTDP-6-deoxy-L-talose:NADP+ 4-oxidoreductase, EC 1.1.1.133, 1.1.1.134
   H(+) + dTDP-4-dehydro-6-deoxy-L-mannose(2-) + NADPH ⇌ NADP(+) + dTDP-6-deoxy-beta-L-mannose  (intracellular)
   Genes: Cabther_A0838 or MetaCyc_GHDQ_838_MONOMER

5. dTDP-4-dehydro-6-deoxy-D-glucose 3,5-epimerase, EC 5.1.3.13
   dTDP-4-dehydro-6-deoxy-L-mannose(2-) ⇌ dTDP-4-dehydro-6-deoxy-alpha-D-glucose  (intracellular)
   Genes: Cabther_A1665 or Cabther_B0777 or MetaCyc_GHDQ_1665_MONOMER

6. dTDPglucose 4,6-hydro-lyase, EC 4.2.1.46
   H2O + dTDP-4-dehydro-6-deoxy-alpha-D-glucose ⇌ dTDP-alpha-D-glucose  (intracellular)
   Genes: Cabther_A0395 or Cabther_A0815 or Cabther_A0956 or MetaCyc_GHDQ_956_MONOMER

7. dTTP:alpha-D-glucose-1-phosphate thymidylyltransferase, EC 2.7.7.24, 2.7.7.33
   H(+) + diphosphate(3-) + dTDP-alpha-D-glucose ⇌ H(+) + dTTP(3-) + alpha-D-glucose 1-phosphate(2-)  (intracellular)
   Genes: Cabther_A1666 or MetaCyc_GHDQ_1666_MONOMER

Genes: Cabther_A1232, Cabther_A1895, Cabther_B0785, Cabther_A0685, MetaCyc_GHDQ_685_MONOMER, Cabther_A0838, MetaCyc_GHDQ_838_MONOMER, Cabther_A1665, Cabther_B0777, MetaCyc_GHDQ_1665_MONOMER, Cabther_A0395, Cabther_A0815, Cabther_A0956, MetaCyc_GHDQ_956_MONOMER, Cabther_A1666, MetaCyc_GHDQ_1666_MONOMER

Subsystem: Streptomycin biosynthesis